Atrazine degradation in Ligilactobacillus salivarius
Subsystem of Lactobacillus salivarius strain CCuG47171 (Tjmoutinho/Lactobacillus), a genome-scale metabolic model of Ligilactobacillus salivarius. It holds 4 reactions and 3 genes.
The model file names no subsystems; reactions are grouped by the subsystem or pathway that their identifiers have in BiGG, VMH, KEGG or MetaCyc, so a group may be only a fragment of its pathway.

reaction | equation | compartment | EC | gene rule | PMID
rxn04779 | H2O + H+ + Cyromazine <-> NH3 + N-Cyclopropylammeline | cytosol | 3.5.4.- | 1624__SBML_DOT=SBML_DOT__peg_._1911 | -
rxn04780 | H2O + H+ + N-Cyclopropylammeline <-> NH3 + N-Cyclopropylammelide | cytosol | 3.5.4.- | 1624__SBML_DOT=SBML_DOT__peg_._1911 | -
rxn04781 | H2O + H+ + N-Cyclopropylammelide <-> Cyanuric acid + Cyclopropylamine | cytosol | 3.5.4.- | 1624__SBML_DOT=SBML_DOT__peg_._1911 | -
biuret amidohydrolase | H2O + Biuret <-> NH3 + Allophanate | cytosol | 3.5.1.84 | 1624__SBML_DOT=SBML_DOT__peg_._1503 or 1624__SBML_DOT=SBML_DOT__peg_._1870 | -

Genes: 1624__SBML_DOT=SBML_DOT__peg_._1911, 1624__SBML_DOT=SBML_DOT__peg_._1503, 1624__SBML_DOT=SBML_DOT__peg_._1870